Bilophila wadsworthia 3_1_6 (Venkateshwaran-32/microbiome_butyrate_production_research-): Lysine metabolism
Organism: Bilophila wadsworthia 3_1_6
8 reactions and 9 genes.

reaction | equation | compartment | EC | gene rule | PMID
L,L-diaminopimelate aminotransferase | LL-2,6-Diaminoheptanedioate + 2-Oxoglutarate <-> L-glutamate(1-) + H2O + H+ + 2,3,4,5-Tetrahydrodipicolinate | cytoplasm | 2.6.1.83 | 563192.3.peg.2707 | -
6-Amino-2-oxohexanoate cyclation | 6-amino-2-oxohexanoic acid <-> 1-piperideine-2-carboxylate + H2O | cytoplasm | - | - | -
diaminopimelate epimerase | LL-2,6-Diaminoheptanedioate <-> meso-2,6-Diaminoheptanedioate | cytoplasm | 5.1.1.7 | 563192.3.peg.2706 or 563192.3.peg.3252 | -
diaminopimelate decarboxylase | meso-2,6-Diaminoheptanedioate + H+ -> CO2 + L-lysinium(1+) | cytoplasm | 4.1.1.20 | 563192.3.peg.2227 | -
lysine decarboxylase | H+ + L-lysinium(1+) -> 1,5-Diaminopentane + CO2 | cytoplasm | 4.1.1.18 | 563192.3.peg.1421 | -
dihydrodipicolinate synthase | L-Aspartate 4-semialdehyde + pyruvate -> 2,3-Dihydrodipicolinate + 2 H2O + H+ | cytoplasm | 4.3.3.7 | 563192.3.peg.1991 or 563192.3.peg.2892 or 563192.3.peg.3387 | -
dihydrodipicolinate reductase (NADPH) | 2,3-Dihydrodipicolinate + H+ + NADPH -> NADP+ + 2,3,4,5-Tetrahydrodipicolinate | cytoplasm | 1.3.1.26 | 563192.3.peg.1594 | -
L-2-Amino-6-oxopimelate conversion to 2,3,4,5-Tetrahydrodipicolinate (spontaneous) | L-2-Amino-6-oxopimelate -> H2O + H+ + 2,3,4,5-Tetrahydrodipicolinate | cytoplasm | - | - | -